Pathway: beta-Lactam resistance - Paenibacillus polymyxa SQR-21
KEGG pathway ppq01501
Organism: Paenibacillus polymyxa SQR-21 (Prokaryotes > Bacteria > Bacilli > Paenibacillus)
Genes are placed on KEGG's reference pathway by orthology. The organism may not use every step.
Class: Human Diseases > Drug resistance: antimicrobial

[Interactions and regulation (reference wiring, genes placed by orthology)]
* beta-Lactam antibiotics inhibits PPSQR21_030550 [pbp1b]/PPSQR21_031130 [pbp1b], PPSQR21_027770 [pbp2A], PPSQR21_041580 [mrdA], the complex of PPSQR21_046760 [acrB]/PPSQR21_046840 [acrB] + PPSQR21_028010 [acrA] group (PPSQR21_028010 [acrA], PPSQR21_044330 [acrA], PPSQR21_046750 [acrA], PPSQR21_046830 [acrA]) and PPSQR21_038260 [abcA].
* beta-Lactam antibiotics indirectly activates oppA group (oppA, PPSQR21_033660 [oppA], PPSQR21_009990 [oppB], PPSQR21_033650 [oppB], PPSQR21_009980 [oppC], PPSQR21_033640 [oppC], PPSQR21_037190 [oppD], PPSQR21_033630 [oppF]).

[Genes]
* oppA (PPSQR21_009960): peptide ABC transporter substrate-binding protein [K15580]
* PPSQR21_033660: extracellular solute-binding protein [K15580]
* PPSQR21_009990: peptide ABC transporter permease [K15581]
* PPSQR21_033650: peptide ABC transporter permease [K15581]
* PPSQR21_009980: peptide ABC transporter permease [K15582]
* PPSQR21_033640: peptide ABC transporter permease [K15582]
* PPSQR21_037190: oligopeptide/dipeptide ABC transporter ATPase [K15583]
* PPSQR21_033630: oligopeptide/dipeptide ABC transporter ATPase [K10823]
* PPSQR21_028010: efflux transporter rnd family, mfp subunit [K03585]
* PPSQR21_044330: efflux transporter rnd family, mfp subunit [K03585]
* PPSQR21_046750: efflux transporter rnd family, mfp subunit [K03585]
* PPSQR21_046830: efflux system [K03585]
* PPSQR21_046760: rnd transporter hydrophobe/amphiphile efflux-1 (hae1) and heavy metal efflux (hme) families, permease [K18138]
* PPSQR21_046840: efflux system [K18138]
* PPSQR21_038260: multidrug resistance ABC transporter ATP-binding protein/permease [K18104; EC 7.6.2.2]
* PPSQR21_030550: glycosyl transferase family protein [K03693]
* PPSQR21_031130: glycosyl transferase family protein [K03693]
* PPSQR21_027770: penicillin-binding protein [K12555; EC 2.4.99.28, 3.4.16.4]
* PPSQR21_041580: peptidoglycan glycosyltransferase [K05515; EC 3.4.16.4]
